One subsystem of Path2Models BMID000000140369, a genome-scale metabolic model of Photobacterium profundum SS9: 6 reactions and 4 genes.
The model assigns no subsystems; reactions are grouped by the KEGG pathway of their KEGG reaction, so a group may be only a fragment of its pathway. Arrows are two-way because the pipeline did not curate directions.

reaction | equation | compartment | EC | gene rule | PMID
R07771 | AMP + a [lipoyl-carrier protein] N6-lipoyl-L-lysine ⇌ lipoyl-AMP(1-) + apoprotein | intracellular | 2.7.7.63 | PBPRB1373 or PBPRB1808 | -
ATP:lipoate adenylyltransferase | H(+) + lipoate + ATP ⇌ diphosphate(3-) + lipoyl-AMP(1-) | intracellular | 2.7.7.63 | PBPRB1373 or PBPRB1808 | -
lipoyl-[acp]:protein N6-lipoyltransferase | holo-[acyl-carrier protein] + a [lipoyl-carrier protein] N6-lipoyl-L-lysine ⇌ Lipoyl-[acp] + apoprotein | intracellular | 2.3.1.181 | PBPRA2895 | -
octanoyl-[acp]:sulfur sulfurtransferase | 2 5'-deoxyadenosine + 2 L-methionine zwitterion + Lipoyl-[acp] ⇌ 2 S-adenosyl-L-methionine + 2 a sulfur acceptor + octanoyl-[acyl-carrier protein] | intracellular | 2.8.1.8 | PBPRA2896 | -
protein N6-(octanoyl)lysine:sulfur sulfurtransferase | 2 5'-deoxyadenosine + 2 L-methionine zwitterion + a [lipoyl-carrier protein] N6-lipoyl-L-lysine ⇌ 2 S-adenosyl-L-methionine + Protein N6-(octanoyl)lysine + 2 a sulfur acceptor | intracellular | 2.8.1.8 | PBPRA2896 | -
octanoyl-[acp]:protein N6-octanoyltransferase | apoprotein + octanoyl-[acyl-carrier protein] ⇌ Protein N6-(octanoyl)lysine + holo-[acyl-carrier protein] | intracellular | 2.3.1.181 | PBPRA2895 | -

Subsystem: Lipoic acid metabolism